Fatty acid metabolism - Thiomicrorhabdus lithotrophica
KEGG pathway tlh01212
Organism: Thiomicrorhabdus lithotrophica (Prokaryotes > Bacteria > other Gammaproteobacteria > Thiomicrorhabdus)
Projected from a reference pathway through KEGG orthologs, so not all of it need apply to this organism.
Class: Pathway map

Fatty acid biosynthesis, elongation (module M00083, complete in this genome)
1) Acetyl-[acyl-carrier protein] + Malonyl-[acyl-carrier protein] => Acetoacetyl-[acp]. Acetyl-[acyl-carrier protein] + Malonyl-[acyl-carrier protein] <=> Acetoacetyl-[acp] + CO2 + Acyl-carrier protein (R04355, EC 2.3.1.179, 2.3.1.41). Catalysed by 3-oxoacyl-[acyl-carrier-protein] synthase I: fabB (NR989_10420); 3-oxoacyl-[acyl-carrier-protein] synthase II: fabF (NR989_04080).
2) Acetoacetyl-[acp] => (3R)-3-Hydroxybutanoyl-[acyl-carrier protein]. (3R)-3-Hydroxybutanoyl-[acyl-carrier protein] + NADP+ <=> Acetoacetyl-[acp] + NADPH + H+ (R04533, EC 1.1.1.100). Catalysed by 3-oxoacyl-[acyl-carrier protein] reductase: fabG (NR989_04070), NR989_10590.
3) (3R)-3-Hydroxybutanoyl-[acyl-carrier protein] => But-2-enoyl-[acyl-carrier protein]. (3R)-3-Hydroxybutanoyl-[acyl-carrier protein] <=> But-2-enoyl-[acyl-carrier protein] + H2O (R04428, EC 4.2.1.59). Catalysed by 3-hydroxyacyl-[acyl-carrier protein] dehydratase / trans-2-decenoyl-[acyl-carrier protein] isomerase: fabA (NR989_10425); 3-hydroxyacyl-[acyl-carrier-protein] dehydratase: fabZ (NR989_06000).
4) But-2-enoyl-[acyl-carrier protein] => Butyryl-[acp]. Butyryl-[acp] + NAD+ <=> But-2-enoyl-[acyl-carrier protein] + NADH + H+ (R04429, EC 1.3.1.9). Catalysed by enoyl-[acyl-carrier protein] reductase I: NR989_05490. Alternatively: Butyryl-[acp] + NADP+ <=> But-2-enoyl-[acyl-carrier protein] + NADPH + H+ (R04430, EC 1.3.1.10). Catalysed by enoyl-[acyl-carrier protein] reductase I: NR989_05490.
5) Butyryl-[acp] + Malonyl-[acyl-carrier protein] => 3-Oxohexanoyl-[acp]. Butyryl-[acp] + Malonyl-[acyl-carrier protein] <=> 3-Oxohexanoyl-[acp] + CO2 + Acyl-carrier protein (R04952, EC 2.3.1.179, 2.3.1.41). Catalysed by 3-oxoacyl-[acyl-carrier-protein] synthase I: fabB; 3-oxoacyl-[acyl-carrier-protein] synthase II: fabF.
6) 3-Oxohexanoyl-[acp] => (3R)-3-Hydroxyhexanoyl-[acyl-carrier protein]. (3R)-3-Hydroxyhexanoyl-[acyl-carrier protein] + NADP+ <=> 3-Oxohexanoyl-[acp] + NADPH + H+ (R04953, EC 1.1.1.100). Catalysed by 3-oxoacyl-[acyl-carrier protein] reductase: fabG, NR989_10590.
7) (3R)-3-Hydroxyhexanoyl-[acyl-carrier protein] => trans-Hex-2-enoyl-[acp]. (3R)-3-Hydroxyhexanoyl-[acyl-carrier protein] <=> trans-Hex-2-enoyl-[acp] + H2O (R04954, EC 4.2.1.59). Catalysed by 3-hydroxyacyl-[acyl-carrier protein] dehydratase / trans-2-decenoyl-[acyl-carrier protein] isomerase: fabA; 3-hydroxyacyl-[acyl-carrier-protein] dehydratase: fabZ.
8) trans-Hex-2-enoyl-[acp] => Hexanoyl-[acp]. Hexanoyl-[acp] + NAD+ <=> trans-Hex-2-enoyl-[acp] + NADH + H+ (R04955, EC 1.3.1.9). Catalysed by enoyl-[acyl-carrier protein] reductase I: NR989_05490. Alternatively: Hexanoyl-[acp] + NADP+ <=> trans-Hex-2-enoyl-[acp] + NADPH + H+ (R04956, EC 1.3.1.10). Catalysed by enoyl-[acyl-carrier protein] reductase I: NR989_05490.
9) Hexanoyl-[acp] + Malonyl-[acyl-carrier protein] => 3-Oxooctanoyl-[acp]. Hexanoyl-[acp] + Malonyl-[acyl-carrier protein] <=> 3-Oxooctanoyl-[acp] + CO2 + Acyl-carrier protein (R04957, EC 2.3.1.179, 2.3.1.41). Catalysed by 3-oxoacyl-[acyl-carrier-protein] synthase I: fabB; 3-oxoacyl-[acyl-carrier-protein] synthase II: fabF.
10) 3-Oxooctanoyl-[acp] => (3R)-3-Hydroxyoctanoyl-[acyl-carrier protein]. (3R)-3-Hydroxyoctanoyl-[acyl-carrier protein] + NADP+ <=> 3-Oxooctanoyl-[acp] + NADPH + H+ (R04536, EC 1.1.1.100). Catalysed by 3-oxoacyl-[acyl-carrier protein] reductase: fabG, NR989_10590.
11) (3R)-3-Hydroxyoctanoyl-[acyl-carrier protein] => trans-Oct-2-enoyl-[acp]. (3R)-3-Hydroxyoctanoyl-[acyl-carrier protein] <=> trans-Oct-2-enoyl-[acp] + H2O (R04537, EC 4.2.1.59). Catalysed by 3-hydroxyacyl-[acyl-carrier protein] dehydratase / trans-2-decenoyl-[acyl-carrier protein] isomerase: fabA; 3-hydroxyacyl-[acyl-carrier-protein] dehydratase: fabZ.
12) trans-Oct-2-enoyl-[acp] => Octanoyl-[acp]. Octanoyl-[acp] + NAD+ <=> trans-Oct-2-enoyl-[acp] + NADH + H+ (R04958, EC 1.3.1.9). Catalysed by enoyl-[acyl-carrier protein] reductase I: NR989_05490. Alternatively: Octanoyl-[acp] + NADP+ <=> trans-Oct-2-enoyl-[acp] + NADPH + H+ (R04959, EC 1.3.1.10). Catalysed by enoyl-[acyl-carrier protein] reductase I: NR989_05490.
13) Octanoyl-[acp] + Malonyl-[acyl-carrier protein] => 3-Oxodecanoyl-[acp]. Octanoyl-[acp] + Malonyl-[acyl-carrier protein] <=> 3-Oxodecanoyl-[acp] + CO2 + Acyl-carrier protein (R04960, EC 2.3.1.179, 2.3.1.41). Catalysed by 3-oxoacyl-[acyl-carrier-protein] synthase I: fabB; 3-oxoacyl-[acyl-carrier-protein] synthase II: fabF.
14) 3-Oxodecanoyl-[acp] => (3R)-3-Hydroxydecanoyl-[acyl-carrier protein]. (3R)-3-Hydroxydecanoyl-[acyl-carrier protein] + NADP+ <=> 3-Oxodecanoyl-[acp] + NADPH (R04534, EC 1.1.1.100). Catalysed by 3-oxoacyl-[acyl-carrier protein] reductase: fabG, NR989_10590.
15) (3R)-3-Hydroxydecanoyl-[acyl-carrier protein] => trans-Dec-2-enoyl-[acp]. (3R)-3-Hydroxydecanoyl-[acyl-carrier protein] <=> trans-Dec-2-enoyl-[acp] + H2O (R04535, EC 4.2.1.59). Catalysed by 3-hydroxyacyl-[acyl-carrier protein] dehydratase / trans-2-decenoyl-[acyl-carrier protein] isomerase: fabA; 3-hydroxyacyl-[acyl-carrier-protein] dehydratase: fabZ.
16) trans-Dec-2-enoyl-[acp] => Decanoyl-[acp]. Decanoyl-[acp] + NAD+ <=> trans-Dec-2-enoyl-[acp] + NADH + H+ (R04961, EC 1.3.1.9). Catalysed by enoyl-[acyl-carrier protein] reductase I: NR989_05490. Alternatively: Decanoyl-[acp] + NADP+ <=> trans-Dec-2-enoyl-[acp] + NADPH + H+ (R04962, EC 1.3.1.10). Catalysed by enoyl-[acyl-carrier protein] reductase I: NR989_05490.
17) Decanoyl-[acp] + Malonyl-[acyl-carrier protein] => 3-Oxododecanoyl-[acp]. Decanoyl-[acp] + Malonyl-[acyl-carrier protein] <=> 3-Oxododecanoyl-[acp] + CO2 + Acyl-carrier protein (R04963, EC 2.3.1.179, 2.3.1.41). Catalysed by 3-oxoacyl-[acyl-carrier-protein] synthase I: fabB; 3-oxoacyl-[acyl-carrier-protein] synthase II: fabF.
18) 3-Oxododecanoyl-[acp] => (3R)-3-Hydroxydodecanoyl-[acyl-carrier protein]. (3R)-3-Hydroxydodecanoyl-[acyl-carrier protein] + NADP+ <=> 3-Oxododecanoyl-[acp] + NADPH + H+ (R04964, EC 1.1.1.100). Catalysed by 3-oxoacyl-[acyl-carrier protein] reductase: fabG, NR989_10590.
19) (3R)-3-Hydroxydodecanoyl-[acyl-carrier protein] => trans-Dodec-2-enoyl-[acp]. (3R)-3-Hydroxydodecanoyl-[acyl-carrier protein] <=> trans-Dodec-2-enoyl-[acp] + H2O (R04965, EC 4.2.1.59). Catalysed by 3-hydroxyacyl-[acyl-carrier protein] dehydratase / trans-2-decenoyl-[acyl-carrier protein] isomerase: fabA; 3-hydroxyacyl-[acyl-carrier-protein] dehydratase: fabZ.
20) trans-Dodec-2-enoyl-[acp] => Dodecanoyl-[acyl-carrier protein]. Dodecanoyl-[acyl-carrier protein] + NAD+ <=> trans-Dodec-2-enoyl-[acp] + NADH + H+ (R04724, EC 1.3.1.9). Catalysed by enoyl-[acyl-carrier protein] reductase I: NR989_05490. Alternatively: Dodecanoyl-[acyl-carrier protein] + NADP+ <=> trans-Dodec-2-enoyl-[acp] + NADPH + H+ (R04725, EC 1.3.1.10). Catalysed by enoyl-[acyl-carrier protein] reductase I: NR989_05490.
21) Dodecanoyl-[acyl-carrier protein] + Malonyl-[acyl-carrier protein] => 3-Oxotetradecanoyl-[acp]. Dodecanoyl-[acyl-carrier protein] + Malonyl-[acyl-carrier protein] <=> 3-Oxotetradecanoyl-[acp] + CO2 + Acyl-carrier protein (R04726, EC 2.3.1.179, 2.3.1.41). Catalysed by 3-oxoacyl-[acyl-carrier-protein] synthase I: fabB; 3-oxoacyl-[acyl-carrier-protein] synthase II: fabF.
22) 3-Oxotetradecanoyl-[acp] => (3R)-3-Hydroxytetradecanoyl-[acyl-carrier protein]. (3R)-3-Hydroxytetradecanoyl-[acyl-carrier protein] + NADP+ <=> 3-Oxotetradecanoyl-[acp] + NADPH + H+ (R04566, EC 1.1.1.100). Catalysed by 3-oxoacyl-[acyl-carrier protein] reductase: fabG, NR989_10590.
23) (3R)-3-Hydroxytetradecanoyl-[acyl-carrier protein] => trans-Tetradec-2-enoyl-[acp]. (3R)-3-Hydroxytetradecanoyl-[acyl-carrier protein] <=> trans-Tetradec-2-enoyl-[acp] + H2O (R04568, EC 4.2.1.59). Catalysed by 3-hydroxyacyl-[acyl-carrier protein] dehydratase / trans-2-decenoyl-[acyl-carrier protein] isomerase: fabA; 3-hydroxyacyl-[acyl-carrier-protein] dehydratase: fabZ.
24) trans-Tetradec-2-enoyl-[acp] => Tetradecanoyl-[acp]. Tetradecanoyl-[acp] + NAD+ <=> trans-Tetradec-2-enoyl-[acp] + NADH + H+ (R04966, EC 1.3.1.9). Catalysed by enoyl-[acyl-carrier protein] reductase I: NR989_05490. Alternatively: Tetradecanoyl-[acp] + NADP+ <=> trans-Tetradec-2-enoyl-[acp] + NADPH + H+ (R04967, EC 1.3.1.10). Catalysed by enoyl-[acyl-carrier protein] reductase I: NR989_05490.
25) Tetradecanoyl-[acp] + Malonyl-[acyl-carrier protein] => 3-Oxohexadecanoyl-[acp]. Tetradecanoyl-[acp] + Malonyl-[acyl-carrier protein] <=> 3-Oxohexadecanoyl-[acp] + CO2 + Acyl-carrier protein (R04968, EC 2.3.1.179, 2.3.1.41). Catalysed by 3-oxoacyl-[acyl-carrier-protein] synthase I: fabB; 3-oxoacyl-[acyl-carrier-protein] synthase II: fabF.
26) 3-Oxohexadecanoyl-[acp] => (3R)-3-Hydroxypalmitoyl-[acyl-carrier protein]. (3R)-3-Hydroxypalmitoyl-[acyl-carrier protein] + NADP+ <=> 3-Oxohexadecanoyl-[acp] + NADPH + H+ (R04543, EC 1.1.1.100). Catalysed by 3-oxoacyl-[acyl-carrier protein] reductase: fabG, NR989_10590.
27) (3R)-3-Hydroxypalmitoyl-[acyl-carrier protein] => trans-Hexadec-2-enoyl-[acp]. (3R)-3-Hydroxypalmitoyl-[acyl-carrier protein] <=> trans-Hexadec-2-enoyl-[acp] + H2O (R04544, EC 4.2.1.59). Catalysed by 3-hydroxyacyl-[acyl-carrier protein] dehydratase / trans-2-decenoyl-[acyl-carrier protein] isomerase: fabA; 3-hydroxyacyl-[acyl-carrier-protein] dehydratase: fabZ.
28) trans-Hexadec-2-enoyl-[acp] => Hexadecanoyl-[acp]. Hexadecanoyl-[acp] + NAD+ <=> trans-Hexadec-2-enoyl-[acp] + NADH + H+ (R04969, EC 1.3.1.9). Catalysed by enoyl-[acyl-carrier protein] reductase I: NR989_05490. Alternatively: Hexadecanoyl-[acp] + NADP+ <=> trans-Hexadec-2-enoyl-[acp] + NADPH + H+ (R04970, EC 1.3.1.10). Catalysed by enoyl-[acyl-carrier protein] reductase I: NR989_05490.

Fatty acid biosynthesis, initiation (module M00082, complete in this genome)
1) Acetyl-CoA => Malonyl-CoA. ATP + Acetyl-CoA + HCO3- <=> ADP + Orthophosphate + Malonyl-CoA (R00742, EC 6.4.1.2). Catalysed by acetyl-CoA carboxylase, biotin carboxylase subunit: accC (NR989_09320); acetyl-CoA carboxylase carboxyl transferase subunit alpha: NR989_05935; acetyl-CoA carboxylase carboxyl transferase subunit beta: accD (NR989_07775); acetyl-CoA carboxylase biotin carboxyl carrier protein: accB (NR989_09315).
2) Malonyl-CoA => Malonyl-[acyl-carrier protein]. Malonyl-CoA + Acyl-carrier protein <=> CoA + Malonyl-[acyl-carrier protein] (R01626, EC 2.3.1.39). Catalysed by [acyl-carrier-protein] S-malonyltransferase: fabD (NR989_04065).
3) From the substrate of step 1: Acetyl-CoA => Acetyl-[acyl-carrier protein]. Reaction R01624. No gene is listed for this step.
4) Acetyl-[acyl-carrier protein] + Malonyl-[acyl-carrier protein] => Acetoacetyl-[acp]. Reaction R04355 (fabB, fabF), as in step 1 of module M00083.
Alternative to steps 3-4: Acetyl-CoA + Malonyl-[acyl-carrier protein] => Acetoacetyl-[acp]. Acetyl-CoA + Malonyl-[acyl-carrier protein] <=> Acetoacetyl-[acp] + CoA + CO2 (R10707, EC 2.3.1.180). Catalysed by 3-oxoacyl-[acyl-carrier-protein] synthase III: NR989_04060.

Further reactions
Hexadecanoyl-[acp] => 3-Oxostearoyl-[acp]. Hexadecanoyl-[acp] + Malonyl-[acyl-carrier protein] <=> 3-Oxostearoyl-[acp] + Acyl-carrier protein + CO2 (R07762, EC 2.3.1.179, 2.3.1.41). Catalysed by 3-oxoacyl-[acyl-carrier-protein] synthase I: fabB; 3-oxoacyl-[acyl-carrier-protein] synthase II: fabF.
3-Oxostearoyl-[acp] => (3R)-3-Hydroxyoctadecanoyl-[acyl-carrier protein]. 3-Oxostearoyl-[acp] + NADPH + H+ <=> (3R)-3-Hydroxyoctadecanoyl-[acyl-carrier protein] + NADP+ (R07763, EC 1.1.1.100). Catalysed by 3-oxoacyl-[acyl-carrier protein] reductase: fabG, NR989_10590.
(3R)-3-Hydroxyoctadecanoyl-[acyl-carrier protein] => (2E)-Octadecenoyl-[acp]. (3R)-3-Hydroxyoctadecanoyl-[acyl-carrier protein] <=> (2E)-Octadecenoyl-[acp] + H2O (R07764, EC 2.3.1.-, 4.2.1.-). Catalysed by 3-hydroxyacyl-[acyl-carrier-protein] dehydratase: fabZ.
(2E)-Octadecenoyl-[acp] => Octadecanoyl-[acyl-carrier protein]. (2E)-Octadecenoyl-[acp] + NADH + H+ <=> Octadecanoyl-[acyl-carrier protein] + NAD+ (R07765, EC 1.3.1.9). Catalysed by enoyl-[acyl-carrier protein] reductase I: NR989_05490.

Modules complete in this genome
Fatty acid biosynthesis, initiation (M00082)
Fatty acid biosynthesis, elongation (M00083)

Related pathways
Citrate cycle (TCA cycle)
